Transport, Outer Membrane Porin in Escherichia coli str. K-12 substr. MG1655 (part 2 of 4)
Subsystem of eciML1515 (ecModels, model), a genome-scale metabolic model of Escherichia coli str. K-12 substr. MG1655. It holds 550 reactions and 9 genes.
The model file names no subsystems; reactions are grouped by the subsystem or pathway that their identifiers have in BiGG, VMH, KEGG or MetaCyc, so a group may be only a fragment of its pathway.

reaction | equation | compartment | EC | gene rule | PMID
NMNtex: NMN transport via diffusion (extracellular to periplasm) | NMN [extracellular space] -> NMN [periplasm] | several | - | phoE [b0241] or ompF [b0929] or ompN [b1377] or ompC [b2215] | -
NMNtex_REV: NMN transport via diffusion (extracellular to periplasm) (reversible) | NMN [periplasm] -> NMN [extracellular space] | several | - | phoE [b0241] or ompF [b0929] or ompN [b1377] or ompC [b2215] | -
NO2tex: Nitrite transport via diffusion (extracellular to periplasm) | Nitrite [extracellular space] -> Nitrite [periplasm] | several | - | phoE [b0241] or ompF [b0929] or ompN [b1377] or ompC [b2215] | -
NO2tex_REV: Nitrite transport via diffusion (extracellular to periplasm) (reversible) | Nitrite [periplasm] -> Nitrite [extracellular space] | several | - | phoE [b0241] or ompF [b0929] or ompN [b1377] or ompC [b2215] | -
23CAMPtex: 23cAMP transport via diffusion (extracellular to periplasm) | 2',3'-Cyclic AMP [extracellular space] -> 2',3'-Cyclic AMP [periplasm] | several | - | phoE [b0241] or ompF [b0929] or ompN [b1377] or ompC [b2215] | -
23CAMPtex_REV: 23cAMP transport via diffusion (extracellular to periplasm) (reversible) | 2',3'-Cyclic AMP [periplasm] -> 2',3'-Cyclic AMP [extracellular space] | several | - | phoE [b0241] or ompF [b0929] or ompN [b1377] or ompC [b2215] | -
23CCMPtex: 23cCMP transport via diffusion (extracellular to periplasm) | 2',3'-Cyclic CMP [extracellular space] -> 2',3'-Cyclic CMP [periplasm] | several | - | phoE [b0241] or ompF [b0929] or ompN [b1377] or ompC [b2215] | -
23CCMPtex_REV: 23cCMP transport via diffusion (extracellular to periplasm) (reversible) | 2',3'-Cyclic CMP [periplasm] -> 2',3'-Cyclic CMP [extracellular space] | several | - | phoE [b0241] or ompF [b0929] or ompN [b1377] or ompC [b2215] | -
23CUMPtex: 23cUMP transport via diffusion (extracellular to periplasm) | 2',3'-Cyclic UMP [extracellular space] -> 2',3'-Cyclic UMP [periplasm] | several | - | phoE [b0241] or ompF [b0929] or ompN [b1377] or ompC [b2215] | -
23CUMPtex_REV: 23cUMP transport via diffusion (extracellular to periplasm) (reversible) | 2',3'-Cyclic UMP [periplasm] -> 2',3'-Cyclic UMP [extracellular space] | several | - | phoE [b0241] or ompF [b0929] or ompN [b1377] or ompC [b2215] | -
23CGMPtex: 23cGMP transport via diffusion (extracellular to periplasm) | 2',3'-Cyclic GMP [extracellular space] -> 2',3'-Cyclic GMP [periplasm] | several | - | phoE [b0241] or ompF [b0929] or ompN [b1377] or ompC [b2215] | -
23CGMPtex_REV: 23cGMP transport via diffusion (extracellular to periplasm) (reversible) | 2',3'-Cyclic GMP [periplasm] -> 2',3'-Cyclic GMP [extracellular space] | several | - | phoE [b0241] or ompF [b0929] or ompN [b1377] or ompC [b2215] | -
3AMPtex: 3AMP transport via diffusion (extracellular to periplasm) | 3 AMP [extracellular space] -> 3 AMP [periplasm] | several | - | phoE [b0241] or ompF [b0929] or ompN [b1377] or ompC [b2215] | -
3AMPtex_REV: 3AMP transport via diffusion (extracellular to periplasm) (reversible) | 3 AMP [periplasm] -> 3 AMP [extracellular space] | several | - | phoE [b0241] or ompF [b0929] or ompN [b1377] or ompC [b2215] | -
3CMPtex: 3CMP transport via diffusion (extracellular to periplasm) | 3 CMP [extracellular space] -> 3 CMP [periplasm] | several | - | phoE [b0241] or ompF [b0929] or ompN [b1377] or ompC [b2215] | -
3CMPtex_REV: 3CMP transport via diffusion (extracellular to periplasm) (reversible) | 3 CMP [periplasm] -> 3 CMP [extracellular space] | several | - | phoE [b0241] or ompF [b0929] or ompN [b1377] or ompC [b2215] | -
TMAtex: Trimethylamine transport via diffusion (extracellular to periplasm) | Trimethylamine [extracellular space] -> Trimethylamine [periplasm] | several | - | phoE [b0241] or ompF [b0929] or ompN [b1377] or ompC [b2215] | -
TMAtex_REV: Trimethylamine transport via diffusion (extracellular to periplasm) (reversible) | Trimethylamine [periplasm] -> Trimethylamine [extracellular space] | several | - | phoE [b0241] or ompF [b0929] or ompN [b1377] or ompC [b2215] | -
TMAOtex: Trimethylamine N-oxide transport via diffusion (extracellular to periplasm) | Trimethylamine N-oxide [extracellular space] -> Trimethylamine N-oxide [periplasm] | several | - | phoE [b0241] or ompF [b0929] or ompN [b1377] or ompC [b2215] | -
TMAOtex_REV: Trimethylamine N-oxide transport via diffusion (extracellular to periplasm) (reversible) | Trimethylamine N-oxide [periplasm] -> Trimethylamine N-oxide [extracellular space] | several | - | phoE [b0241] or ompF [b0929] or ompN [b1377] or ompC [b2215] | -
TREtex: Trehalose transport via diffusion (extracellular to periplasm) | Trehalose [extracellular space] -> Trehalose [periplasm] | several | - | phoE [b0241] or ompF [b0929] or ompN [b1377] or ompC [b2215] | -
TREtex_REV: Trehalose transport via diffusion (extracellular to periplasm) (reversible) | Trehalose [periplasm] -> Trehalose [extracellular space] | several | - | phoE [b0241] or ompF [b0929] or ompN [b1377] or ompC [b2215] | -
TRPtex: L-tryptophan transport via diffusion (extracellular to periplasm) | L-Tryptophan [extracellular space] -> L-Tryptophan [periplasm] | several | - | phoE [b0241] or ompF [b0929] or ompN [b1377] or ompC [b2215] | -
TRPtex_REV: L-tryptophan transport via diffusion (extracellular to periplasm) (reversible) | L-Tryptophan [periplasm] -> L-Tryptophan [extracellular space] | several | - | phoE [b0241] or ompF [b0929] or ompN [b1377] or ompC [b2215] | -
PNTOtex: Pantothenate transport via diffusion (extracellular to periplasm) | (R)-Pantothenate [extracellular space] -> (R)-Pantothenate [periplasm] | several | - | phoE [b0241] or ompF [b0929] or ompN [b1377] or ompC [b2215] | -
PNTOtex_REV: Pantothenate transport via diffusion (extracellular to periplasm) (reversible) | (R)-Pantothenate [periplasm] -> (R)-Pantothenate [extracellular space] | several | - | phoE [b0241] or ompF [b0929] or ompN [b1377] or ompC [b2215] | -
TSULtex: Thiosulfate transport via diffusion (extracellular to periplasm) | Thiosulfate [extracellular space] -> Thiosulfate [periplasm] | several | - | phoE [b0241] or ompF [b0929] or ompN [b1377] or ompC [b2215] | -
TSULtex_REV: Thiosulfate transport via diffusion (extracellular to periplasm) (reversible) | Thiosulfate [periplasm] -> Thiosulfate [extracellular space] | several | - | phoE [b0241] or ompF [b0929] or ompN [b1377] or ompC [b2215] | -
TYRtex: L-tyrosine transport via diffusion (extracellular to periplasm) | L-Tyrosine [extracellular space] -> L-Tyrosine [periplasm] | several | - | phoE [b0241] or ompF [b0929] or ompN [b1377] or ompC [b2215] | -
TYRtex_REV: L-tyrosine transport via diffusion (extracellular to periplasm) (reversible) | L-Tyrosine [periplasm] -> L-Tyrosine [extracellular space] | several | - | phoE [b0241] or ompF [b0929] or ompN [b1377] or ompC [b2215] | -
URAtex: Uracil transport via diffusion (extracellular to periplasm) | Uracil [extracellular space] -> Uracil [periplasm] | several | - | phoE [b0241] or ompF [b0929] or ompN [b1377] or ompC [b2215] | -
URAtex_REV: Uracil transport via diffusion (extracellular to periplasm) (reversible) | Uracil [periplasm] -> Uracil [extracellular space] | several | - | phoE [b0241] or ompF [b0929] or ompN [b1377] or ompC [b2215] | -
UREAtex: Urea transport via diffusion (extracellular to periplasm) | Urea [extracellular space] -> Urea [periplasm] | several | - | phoE [b0241] or ompF [b0929] or ompN [b1377] or ompC [b2215] | -
UREAtex_REV: Urea transport via diffusion (extracellular to periplasm) (reversible) | Urea [periplasm] -> Urea [extracellular space] | several | - | phoE [b0241] or ompF [b0929] or ompN [b1377] or ompC [b2215] | -
ETHSO3tex: Ethanesulfonate transport via diffusion (extracellular to periplasm) | Ethanesulfonate [extracellular space] -> Ethanesulfonate [periplasm] | several | - | phoE [b0241] or ompF [b0929] or ompN [b1377] or ompC [b2215] | -
ETHSO3tex_REV: Ethanesulfonate transport via diffusion (extracellular to periplasm) (reversible) | Ethanesulfonate [periplasm] -> Ethanesulfonate [extracellular space] | several | - | phoE [b0241] or ompF [b0929] or ompN [b1377] or ompC [b2215] | -
BUTSO3tex: Butanesulfonate transport via diffusion (extracellular to periplasm) | Butanesulfonate [extracellular space] -> Butanesulfonate [periplasm] | several | - | phoE [b0241] or ompF [b0929] or ompN [b1377] or ompC [b2215] | -
BUTSO3tex_REV: Butanesulfonate transport via diffusion (extracellular to periplasm) (reversible) | Butanesulfonate [periplasm] -> Butanesulfonate [extracellular space] | several | - | phoE [b0241] or ompF [b0929] or ompN [b1377] or ompC [b2215] | -
LIPOtex: Lipoate transport via diffusion (extracellular to periplasm) | Lipoate [extracellular space] -> Lipoate [periplasm] | several | - | ompN [b1377] or ompC [b2215] or ompF [b0929] or phoE [b0241] | -
LIPOtex_REV: Lipoate transport via diffusion (extracellular to periplasm) (reversible) | Lipoate [periplasm] -> Lipoate [extracellular space] | several | - | ompN [b1377] or ompC [b2215] or ompF [b0929] or phoE [b0241] | -
VALtex: L-valine transport via diffusion (extracellular to periplasm) | L-Valine [extracellular space] -> L-Valine [periplasm] | several | - | phoE [b0241] or ompF [b0929] or ompN [b1377] or ompC [b2215] | -
VALtex_REV: L-valine transport via diffusion (extracellular to periplasm) (reversible) | L-Valine [periplasm] -> L-Valine [extracellular space] | several | - | phoE [b0241] or ompF [b0929] or ompN [b1377] or ompC [b2215] | -
XANtex: Xanthine transport via diffusion (extracellular to periplasm) | Xanthine [extracellular space] -> Xanthine [periplasm] | several | - | phoE [b0241] or ompF [b0929] or ompN [b1377] or ompC [b2215] | -
XANtex_REV: Xanthine transport via diffusion (extracellular to periplasm) (reversible) | Xanthine [periplasm] -> Xanthine [extracellular space] | several | - | phoE [b0241] or ompF [b0929] or ompN [b1377] or ompC [b2215] | -
XYLtex: D-xylose transport via diffusion (extracellular to periplasm) | D-Xylose [extracellular space] -> D-Xylose [periplasm] | several | - | phoE [b0241] or ompF [b0929] or ompN [b1377] or ompC [b2215] | -
XYLtex_REV: D-xylose transport via diffusion (extracellular to periplasm) (reversible) | D-Xylose [periplasm] -> D-Xylose [extracellular space] | several | - | phoE [b0241] or ompF [b0929] or ompN [b1377] or ompC [b2215] | -
PPPNtex: 3-phenylpropionate transport via diffusion (extracellular to periplasm) | Phenylpropanoate [extracellular space] -> Phenylpropanoate [periplasm] | several | - | phoE [b0241] or ompF [b0929] or ompN [b1377] or ompC [b2215] | -
PPPNtex_REV: 3-phenylpropionate transport via diffusion (extracellular to periplasm) (reversible) | Phenylpropanoate [periplasm] -> Phenylpropanoate [extracellular space] | several | - | phoE [b0241] or ompF [b0929] or ompN [b1377] or ompC [b2215] | -
ABUTtex: 4-aminobutyrate transport via diffusion (extracellular to periplasm) | 4-Aminobutanoate [extracellular space] -> 4-Aminobutanoate [periplasm] | several | - | phoE [b0241] or ompF [b0929] or ompN [b1377] or ompC [b2215] | -
ABUTtex_REV: 4-aminobutyrate transport via diffusion (extracellular to periplasm) (reversible) | 4-Aminobutanoate [periplasm] -> 4-Aminobutanoate [extracellular space] | several | - | phoE [b0241] or ompF [b0929] or ompN [b1377] or ompC [b2215] | -
PPTtex: Phosphonate transport via diffusion (extracellular to periplasm) | Phosphonate [extracellular space] -> Phosphonate [periplasm] | several | - | phoE [b0241] or ompF [b0929] or ompN [b1377] or ompC [b2215] | -
PPTtex_REV: Phosphonate transport via diffusion (extracellular to periplasm) (reversible) | Phosphonate [periplasm] -> Phosphonate [extracellular space] | several | - | phoE [b0241] or ompF [b0929] or ompN [b1377] or ompC [b2215] | -
GALBDtex: Beta D-galactose transport via diffusion (extracellular to periplasm) | Beta D-Galactose [extracellular space] -> Beta D-Galactose [periplasm] | several | - | ompC [b2215] or phoE [b0241] or ompF [b0929] or ompN [b1377] | -
GALBDtex_REV: Beta D-galactose transport via diffusion (extracellular to periplasm) (reversible) | Beta D-Galactose [periplasm] -> Beta D-Galactose [extracellular space] | several | - | ompC [b2215] or phoE [b0241] or ompF [b0929] or ompN [b1377] | -
PTRCtex: Putrescine transport via diffusion (extracellular to periplasm) | Putrescine [extracellular space] -> Putrescine [periplasm] | several | - | phoE [b0241] or ompF [b0929] or ompN [b1377] or ompC [b2215] | -
PTRCtex_REV: Putrescine transport via diffusion (extracellular to periplasm) (reversible) | Putrescine [periplasm] -> Putrescine [extracellular space] | several | - | phoE [b0241] or ompF [b0929] or ompN [b1377] or ompC [b2215] | -
PYRtex: Pyruvate transport via diffusion (extracellular to periplasm) | Pyruvate [extracellular space] -> Pyruvate [periplasm] | several | - | phoE [b0241] or ompF [b0929] or ompN [b1377] or ompC [b2215] | -
PYRtex_REV: Pyruvate transport via diffusion (extracellular to periplasm) (reversible) | Pyruvate [periplasm] -> Pyruvate [extracellular space] | several | - | phoE [b0241] or ompF [b0929] or ompN [b1377] or ompC [b2215] | -
SULFACtex: Sulfoaceate transport via diffusion (extracellular to periplasm) | Sulfoacetate [extracellular space] -> Sulfoacetate [periplasm] | several | - | ompN [b1377] or ompC [b2215] or phoE [b0241] or ompF [b0929] | -
SULFACtex_REV: Sulfoaceate transport via diffusion (extracellular to periplasm) (reversible) | Sulfoacetate [periplasm] -> Sulfoacetate [extracellular space] | several | - | ompN [b1377] or ompC [b2215] or phoE [b0241] or ompF [b0929] | -
DSERtex: D-serine transport via diffusion (extracellular to periplasm) | D-Serine [extracellular space] -> D-Serine [periplasm] | several | - | phoE [b0241] or ompF [b0929] or ompN [b1377] or ompC [b2215] | -
DSERtex_REV: D-serine transport via diffusion (extracellular to periplasm) (reversible) | D-Serine [periplasm] -> D-Serine [extracellular space] | several | - | phoE [b0241] or ompF [b0929] or ompN [b1377] or ompC [b2215] | -
SERtex: L-serine transport via diffusion (extracellular to periplasm) | L-Serine [extracellular space] -> L-Serine [periplasm] | several | - | phoE [b0241] or ompF [b0929] or ompN [b1377] or ompC [b2215] | -
SERtex_REV: L-serine transport via diffusion (extracellular to periplasm) (reversible) | L-Serine [periplasm] -> L-Serine [extracellular space] | several | - | phoE [b0241] or ompF [b0929] or ompN [b1377] or ompC [b2215] | -
NOtex: Nitric oxide transport via diffusion (extracellular to periplasm) | Nitric oxide [extracellular space] -> Nitric oxide [periplasm] | several | - | phoE [b0241] or ompF [b0929] or ompN [b1377] or ompC [b2215] | -
NOtex_REV: Nitric oxide transport via diffusion (extracellular to periplasm) (reversible) | Nitric oxide [periplasm] -> Nitric oxide [extracellular space] | several | - | phoE [b0241] or ompF [b0929] or ompN [b1377] or ompC [b2215] | -
N2Otex: Nitrious oxide transport via diffusion (extracellular to periplasm) | Nitrous oxide [extracellular space] -> Nitrous oxide [periplasm] | several | - | phoE [b0241] or ompF [b0929] or ompN [b1377] or ompC [b2215] | -
N2Otex_REV: Nitrious oxide transport via diffusion (extracellular to periplasm) (reversible) | Nitrous oxide [periplasm] -> Nitrous oxide [extracellular space] | several | - | phoE [b0241] or ompF [b0929] or ompN [b1377] or ompC [b2215] | -
PEAMNtex: Phenethylamine transport via diffusion (extracellular to periplasm) | Phenethylamine [extracellular space] -> Phenethylamine [periplasm] | several | - | phoE [b0241] or ompF [b0929] or ompN [b1377] or ompC [b2215] | -
PEAMNtex_REV: Phenethylamine transport via diffusion (extracellular to periplasm) (reversible) | Phenethylamine [periplasm] -> Phenethylamine [extracellular space] | several | - | phoE [b0241] or ompF [b0929] or ompN [b1377] or ompC [b2215] | -
PACALDtex: Phenethylacetaldehyde transport via diffusion (extracellular to periplasm) | Phenylacetaldehyde [extracellular space] -> Phenylacetaldehyde [periplasm] | several | - | phoE [b0241] or ompF [b0929] or ompN [b1377] or ompC [b2215] | -
PACALDtex_REV: Phenethylacetaldehyde transport via diffusion (extracellular to periplasm) (reversible) | Phenylacetaldehyde [periplasm] -> Phenylacetaldehyde [extracellular space] | several | - | phoE [b0241] or ompF [b0929] or ompN [b1377] or ompC [b2215] | -
ACGAL1Ptex: N-acetyl-D-galactosamine 1-phosphate transport via diffusion (extracellular to periplasm) | N-Acetyl-D-galactosamine 1-phosphate [extracellular space] -> N-Acetyl-D-galactosamine 1-phosphate [periplasm] | several | - | phoE [b0241] or ompF [b0929] or ompN [b1377] or ompC [b2215] | -
ACGAL1Ptex_REV: N-acetyl-D-galactosamine 1-phosphate transport via diffusion (extracellular to periplasm) (reversible) | N-Acetyl-D-galactosamine 1-phosphate [periplasm] -> N-Acetyl-D-galactosamine 1-phosphate [extracellular space] | several | - | phoE [b0241] or ompF [b0929] or ompN [b1377] or ompC [b2215] | -
ACGALtex: N-acetyl-D-galactosamine transport via diffusion (extracellular to periplasm) | N-Acetyl-D-galactosamine [extracellular space] -> N-Acetyl-D-galactosamine [periplasm] | several | - | phoE [b0241] or ompF [b0929] or ompN [b1377] or ompC [b2215] | -
ACGALtex_REV: N-acetyl-D-galactosamine transport via diffusion (extracellular to periplasm) (reversible) | N-Acetyl-D-galactosamine [periplasm] -> N-Acetyl-D-galactosamine [extracellular space] | several | - | phoE [b0241] or ompF [b0929] or ompN [b1377] or ompC [b2215] | -
GLCUR1Ptex: D-glucuronate 1-phosphate transport via diffusion (extracellular to periplasm) | D-Glucuronate 1-phosphate [extracellular space] -> D-Glucuronate 1-phosphate [periplasm] | several | - | phoE [b0241] or ompF [b0929] or ompN [b1377] or ompC [b2215] | -
GLCUR1Ptex_REV: D-glucuronate 1-phosphate transport via diffusion (extracellular to periplasm) (reversible) | D-Glucuronate 1-phosphate [periplasm] -> D-Glucuronate 1-phosphate [extracellular space] | several | - | phoE [b0241] or ompF [b0929] or ompN [b1377] or ompC [b2215] | -
UDPGLCURtex: UDP-D-glucuronate transport via diffusion (extracellular to periplasm) | UDP-D-glucuronate [extracellular space] -> UDP-D-glucuronate [periplasm] | several | - | phoE [b0241] or ompF [b0929] or ompN [b1377] or ompC [b2215] | -
UDPGLCURtex_REV: UDP-D-glucuronate transport via diffusion (extracellular to periplasm) (reversible) | UDP-D-glucuronate [periplasm] -> UDP-D-glucuronate [extracellular space] | several | - | phoE [b0241] or ompF [b0929] or ompN [b1377] or ompC [b2215] | -
ISETACtex: Isethionate transport via diffusion (extracellular to periplasm) | Isethionic acid [extracellular space] -> Isethionic acid [periplasm] | several | - | phoE [b0241] or ompF [b0929] or ompN [b1377] or ompC [b2215] | -
ISETACtex_REV: Isethionate transport via diffusion (extracellular to periplasm) (reversible) | Isethionic acid [periplasm] -> Isethionic acid [extracellular space] | several | - | phoE [b0241] or ompF [b0929] or ompN [b1377] or ompC [b2215] | -
UDPGtex: UDPglucose transport via diffusion (extracellular to periplasm) | UDPglucose [extracellular space] -> UDPglucose [periplasm] | several | - | phoE [b0241] or ompF [b0929] or ompN [b1377] or ompC [b2215] | -
UDPGtex_REV: UDPglucose transport via diffusion (extracellular to periplasm) (reversible) | UDPglucose [periplasm] -> UDPglucose [extracellular space] | several | - | phoE [b0241] or ompF [b0929] or ompN [b1377] or ompC [b2215] | -
UDPGALtex: UDPgalactose transport via diffusion (extracellular to periplasm) | UDPgalactose [extracellular space] -> UDPgalactose [periplasm] | several | - | ompF [b0929] or ompN [b1377] or ompC [b2215] or phoE [b0241] | -
UDPGALtex_REV: UDPgalactose transport via diffusion (extracellular to periplasm) (reversible) | UDPgalactose [periplasm] -> UDPgalactose [extracellular space] | several | - | ompF [b0929] or ompN [b1377] or ompC [b2215] or phoE [b0241] | -
ACGAM1Ptex: N-acetyl-D-glucosamine 1-phosphate transport via diffusion (extracellular to periplasm) | N-Acetyl-D-glucosamine 1-phosphate [extracellular space] -> N-Acetyl-D-glucosamine 1-phosphate [periplasm] | several | - | phoE [b0241] or ompF [b0929] or ompN [b1377] or ompC [b2215] | -
ACGAM1Ptex_REV: N-acetyl-D-glucosamine 1-phosphate transport via diffusion (extracellular to periplasm) (reversible) | N-Acetyl-D-glucosamine 1-phosphate [periplasm] -> N-Acetyl-D-glucosamine 1-phosphate [extracellular space] | several | - | phoE [b0241] or ompF [b0929] or ompN [b1377] or ompC [b2215] | -
UACGAMtex: UDP-N-acetyl-D-glucosamine transport via diffusion (extracellular to periplasm) | UDP-N-acetyl-D-glucosamine [extracellular space] -> UDP-N-acetyl-D-glucosamine [periplasm] | several | - | phoE [b0241] or ompF [b0929] or ompN [b1377] or ompC [b2215] | -
UACGAMtex_REV: UDP-N-acetyl-D-glucosamine transport via diffusion (extracellular to periplasm) (reversible) | UDP-N-acetyl-D-glucosamine [periplasm] -> UDP-N-acetyl-D-glucosamine [extracellular space] | several | - | phoE [b0241] or ompF [b0929] or ompN [b1377] or ompC [b2215] | -
UDPACGALtex: UDP-N-acetyl-D-galactosamine transport via diffusion (extracellular to periplasm) | UDP-N-acetyl-D-galactosamine [extracellular space] -> UDP-N-acetyl-D-galactosamine [periplasm] | several | - | phoE [b0241] or ompF [b0929] or ompN [b1377] or ompC [b2215] | -
UDPACGALtex_REV: UDP-N-acetyl-D-galactosamine transport via diffusion (extracellular to periplasm) (reversible) | UDP-N-acetyl-D-galactosamine [periplasm] -> UDP-N-acetyl-D-galactosamine [extracellular space] | several | - | phoE [b0241] or ompF [b0929] or ompN [b1377] or ompC [b2215] | -
CYANtex: Cyanide transport via diffusion (extracellular to periplasm) | Hydrogen cyanide [extracellular space] -> Hydrogen cyanide [periplasm] | several | - | phoE [b0241] or ompF [b0929] or ompN [b1377] or ompC [b2215] | -
CYANtex_REV: Cyanide transport via diffusion (extracellular to periplasm) (reversible) | Hydrogen cyanide [periplasm] -> Hydrogen cyanide [extracellular space] | several | - | phoE [b0241] or ompF [b0929] or ompN [b1377] or ompC [b2215] | -
SO3tex: Sulfite transport via diffusion (extracellular to periplasm) | Sulfite [extracellular space] -> Sulfite [periplasm] | several | - | phoE [b0241] or ompF [b0929] or ompN [b1377] or ompC [b2215] | -
SO3tex_REV: Sulfite transport via diffusion (extracellular to periplasm) (reversible) | Sulfite [periplasm] -> Sulfite [extracellular space] | several | - | phoE [b0241] or ompF [b0929] or ompN [b1377] or ompC [b2215] | -
TCYNTtex: Thiocyanate transport via diffusion (extracellular to periplasm) | Thiocyanate [extracellular space] -> Thiocyanate [periplasm] | several | - | phoE [b0241] or ompF [b0929] or ompN [b1377] or ompC [b2215] | -
TCYNTtex_REV: Thiocyanate transport via diffusion (extracellular to periplasm) (reversible) | Thiocyanate [periplasm] -> Thiocyanate [extracellular space] | several | - | phoE [b0241] or ompF [b0929] or ompN [b1377] or ompC [b2215] | -
METSOX1tex: L-methionine S-oxide diffusion (extracellular) | L-Methionine Sulfoxide [extracellular space] -> L-Methionine Sulfoxide [periplasm] | several | - | phoE [b0241] or ompF [b0929] or ompN [b1377] or ompC [b2215] | -
METSOX1tex_REV: L-methionine S-oxide diffusion (extracellular) (reversible) | L-Methionine Sulfoxide [periplasm] -> L-Methionine Sulfoxide [extracellular space] | several | - | phoE [b0241] or ompF [b0929] or ompN [b1377] or ompC [b2215] | -
METSOX2tex: L-methionine R-oxide diffusion (extracellular) | L-methionine-R-sulfoxide [extracellular space] -> L-methionine-R-sulfoxide [periplasm] | several | - | phoE [b0241] or ompF [b0929] or ompN [b1377] or ompC [b2215] | -
METSOX2tex_REV: L-methionine R-oxide diffusion (extracellular) (reversible) | L-methionine-R-sulfoxide [periplasm] -> L-methionine-R-sulfoxide [extracellular space] | several | - | phoE [b0241] or ompF [b0929] or ompN [b1377] or ompC [b2215] | -
3UMPtex: 3UMP transport via diffusion (extracellular to periplasm) | 3 UMP [extracellular space] -> 3 UMP [periplasm] | several | - | phoE [b0241] or ompF [b0929] or ompN [b1377] or ompC [b2215] | -
3UMPtex_REV: 3UMP transport via diffusion (extracellular to periplasm) (reversible) | 3 UMP [periplasm] -> 3 UMP [extracellular space] | several | - | phoE [b0241] or ompF [b0929] or ompN [b1377] or ompC [b2215] | -
MSO3tex: Methanesulfonate transport via diffusion (extracellular to periplasm) | Methanesulfonate [extracellular space] -> Methanesulfonate [periplasm] | several | - | phoE [b0241] or ompF [b0929] or ompN [b1377] or ompC [b2215] | -
MSO3tex_REV: Methanesulfonate transport via diffusion (extracellular to periplasm) (reversible) | Methanesulfonate [periplasm] -> Methanesulfonate [extracellular space] | several | - | phoE [b0241] or ompF [b0929] or ompN [b1377] or ompC [b2215] | -
3GMPtex: 3GMP transport via diffusion (extracellular to periplasm) | Guanosine 3 phosphate [extracellular space] -> Guanosine 3 phosphate [periplasm] | several | - | phoE [b0241] or ompF [b0929] or ompN [b1377] or ompC [b2215] | -
3GMPtex_REV: 3GMP transport via diffusion (extracellular to periplasm) (reversible) | Guanosine 3 phosphate [periplasm] -> Guanosine 3 phosphate [extracellular space] | several | - | phoE [b0241] or ompF [b0929] or ompN [b1377] or ompC [b2215] | -
SO4tex: Sulfate transport via diffusion (extracellular to periplasm) | Sulfate [extracellular space] -> Sulfate [periplasm] | several | - | phoE [b0241] or ompF [b0929] or ompN [b1377] or ompC [b2215] | -
SO4tex_REV: Sulfate transport via diffusion (extracellular to periplasm) (reversible) | Sulfate [periplasm] -> Sulfate [extracellular space] | several | - | phoE [b0241] or ompF [b0929] or ompN [b1377] or ompC [b2215] | -
DOPAtex: Dopamine transport via diffusion (extracellular to periplasm) | Dopamine [extracellular space] -> Dopamine [periplasm] | several | - | phoE [b0241] or ompF [b0929] or ompN [b1377] or ompC [b2215] | -
DOPAtex_REV: Dopamine transport via diffusion (extracellular to periplasm) (reversible) | Dopamine [periplasm] -> Dopamine [extracellular space] | several | - | phoE [b0241] or ompF [b0929] or ompN [b1377] or ompC [b2215] | -
4HOXPACDtex: 4-hydroxyphenylacetaldehyde transport via diffusion (extracellular to periplasm) | 4-Hydroxyphenylacetaldehyde [extracellular space] -> 4-Hydroxyphenylacetaldehyde [periplasm] | several | - | phoE [b0241] or ompF [b0929] or ompN [b1377] or ompC [b2215] | -
4HOXPACDtex_REV: 4-hydroxyphenylacetaldehyde transport via diffusion (extracellular to periplasm) (reversible) | 4-Hydroxyphenylacetaldehyde [periplasm] -> 4-Hydroxyphenylacetaldehyde [extracellular space] | several | - | phoE [b0241] or ompF [b0929] or ompN [b1377] or ompC [b2215] | -
SPMDtex: Spermidine transport via diffusion (extracellular to periplasm) | Spermidine [extracellular space] -> Spermidine [periplasm] | several | - | ompC [b2215] or phoE [b0241] or ompF [b0929] or ompN [b1377] | -
SPMDtex_REV: Spermidine transport via diffusion (extracellular to periplasm) (reversible) | Spermidine [periplasm] -> Spermidine [extracellular space] | several | - | ompC [b2215] or phoE [b0241] or ompF [b0929] or ompN [b1377] | -
ETHAtex: Ethanolamine transport via diffusion (extracellular) | Ethanolamine [extracellular space] -> Ethanolamine [periplasm] | several | - | phoE [b0241] or ompF [b0929] or ompN [b1377] or ompC [b2215] | -
ETHAtex_REV: Ethanolamine transport via diffusion (extracellular) (reversible) | Ethanolamine [periplasm] -> Ethanolamine [extracellular space] | several | - | phoE [b0241] or ompF [b0929] or ompN [b1377] or ompC [b2215] | -
G3PStex: Glycerophosphserine transport via diffusion (extracellular to periplasm) | Glycerophosphoserine [extracellular space] -> Glycerophosphoserine [periplasm] | several | - | phoE [b0241] or ompF [b0929] or ompN [b1377] or ompC [b2215] | -
G3PStex_REV: Glycerophosphserine transport via diffusion (extracellular to periplasm) (reversible) | Glycerophosphoserine [periplasm] -> Glycerophosphoserine [extracellular space] | several | - | phoE [b0241] or ompF [b0929] or ompN [b1377] or ompC [b2215] | -
SUCCtex: Succinate transport via diffusion (extracellular to periplasm) | Succinate [extracellular space] -> Succinate [periplasm] | several | - | phoE [b0241] or ompF [b0929] or ompN [b1377] or ompC [b2215] | -
SUCCtex_REV: Succinate transport via diffusion (extracellular to periplasm) (reversible) | Succinate [periplasm] -> Succinate [extracellular space] | several | - | phoE [b0241] or ompF [b0929] or ompN [b1377] or ompC [b2215] | -
SUCRtex: Sucrose transport transport via diffusion (extracellular to periplasm) | Sucrose [extracellular space] -> Sucrose [periplasm] | several | - | phoE [b0241] or ompF [b0929] or ompN [b1377] or ompC [b2215] | -
SUCRtex_REV: Sucrose transport transport via diffusion (extracellular to periplasm) (reversible) | Sucrose [periplasm] -> Sucrose [extracellular space] | several | - | phoE [b0241] or ompF [b0929] or ompN [b1377] or ompC [b2215] | -
GLYC2Ptex: Glycerol-2-phosphate transport via diffusion (extracellular to periplasm) | Glycerol 2-phosphate [extracellular space] -> Glycerol 2-phosphate [periplasm] | several | - | phoE [b0241] or ompF [b0929] or ompN [b1377] or ompC [b2215] | -
GLYC2Ptex_REV: Glycerol-2-phosphate transport via diffusion (extracellular to periplasm) (reversible) | Glycerol 2-phosphate [periplasm] -> Glycerol 2-phosphate [extracellular space] | several | - | phoE [b0241] or ompF [b0929] or ompN [b1377] or ompC [b2215] | -
PSERtex: Phospho-L-serine transport via diffusion (extracellular to periplasm) | O-Phospho-L-serine [extracellular space] -> O-Phospho-L-serine [periplasm] | several | - | phoE [b0241] or ompF [b0929] or ompN [b1377] or ompC [b2215] | -
PSERtex_REV: Phospho-L-serine transport via diffusion (extracellular to periplasm) (reversible) | O-Phospho-L-serine [periplasm] -> O-Phospho-L-serine [extracellular space] | several | - | phoE [b0241] or ompF [b0929] or ompN [b1377] or ompC [b2215] | -
TARTRtex: Tartrate transport via diffusion (extracellular to periplasm) | L-tartrate [extracellular space] -> L-tartrate [periplasm] | several | - | phoE [b0241] or ompF [b0929] or ompN [b1377] or ompC [b2215] | -
TARTRtex_REV: Tartrate transport via diffusion (extracellular to periplasm) (reversible) | L-tartrate [periplasm] -> L-tartrate [extracellular space] | several | - | phoE [b0241] or ompF [b0929] or ompN [b1377] or ompC [b2215] | -
R5Ptex: Ribose 5-phosphate transport via diffusion (extracellular to periplasm) | Alpha-D-Ribose 5-phosphate [extracellular space] -> Alpha-D-Ribose 5-phosphate [periplasm] | several | - | phoE [b0241] or ompF [b0929] or ompN [b1377] or ompC [b2215] | -
R5Ptex_REV: Ribose 5-phosphate transport via diffusion (extracellular to periplasm) (reversible) | Alpha-D-Ribose 5-phosphate [periplasm] -> Alpha-D-Ribose 5-phosphate [extracellular space] | several | - | phoE [b0241] or ompF [b0929] or ompN [b1377] or ompC [b2215] | -
THRPtex: Phospho-L-threonine transport via diffusion (extracellular to periplasm) | L-Threonine O-3-phosphate [extracellular space] -> L-Threonine O-3-phosphate [periplasm] | several | - | phoE [b0241] or ompF [b0929] or ompN [b1377] or ompC [b2215] | -
THRPtex_REV: Phospho-L-threonine transport via diffusion (extracellular to periplasm) (reversible) | L-Threonine O-3-phosphate [periplasm] -> L-Threonine O-3-phosphate [extracellular space] | several | - | phoE [b0241] or ompF [b0929] or ompN [b1377] or ompC [b2215] | -
TYRPtex: Phopho-L-tyrosine transport via diffusion (extracellular to periplasm) | Phosphotyrosine [extracellular space] -> Phosphotyrosine [periplasm] | several | - | phoE [b0241] or ompF [b0929] or ompN [b1377] or ompC [b2215] | -
TYRPtex_REV: Phopho-L-tyrosine transport via diffusion (extracellular to periplasm) (reversible) | Phosphotyrosine [periplasm] -> Phosphotyrosine [extracellular space] | several | - | phoE [b0241] or ompF [b0929] or ompN [b1377] or ompC [b2215] | -